Path2Models BMID000000140768: Tyrosine metabolism
Organism: Streptomyces griseus subsp. griseus (strain JCM 4626 / NBRC 13350)
17 reactions and 21 genes.
The model assigns no subsystems; reactions are grouped by the KEGG pathway of their KEGG reaction, so a group may be only a fragment of its pathway. Arrows are two-way because the pipeline did not curate directions.

reaction | equation | compartment | EC | gene rule | PMID
Succinate-semialdehyde:NADP+ oxidoreductase | 2 H(+) + succinate(2-) + NADPH <-> 4-oxobutanoate + H2O + NADP(+) | intracellular | 1.2.1.16, 1.2.1.79 | SGR_2749 or SGR_6762 | -
Succinate-semialdehyde:NAD+ oxidoreductase | 2 H(+) + NADH(2-) + succinate(2-) <-> 4-oxobutanoate + H2O + NAD(+) | intracellular | 1.2.1.16, 1.2.1.24 | SGR_2749 or SGR_6762 | -
3,4-dihydroxyphenylethyleneglycol:NAD+ oxidoreductase | 3,4-dihydroxyphenylethyleneglycol + NAD(+) <-> H(+) + NADH(2-) + 3,4-dihydroxymandelaldehyde | intracellular | 1.1.1.1 | SGR_3049 or SGR_5208 or SGR_5795 or SGR_621 or SGR_6657 | -
4-Hydroxyphenylethanol:NAD+ oxidoreductase | H(+) + NADH(2-) + (4-hydroxyphenyl)acetaldehyde <-> 2-(4-hydroxyphenyl)ethanol + NAD(+) | intracellular | 1.1.1.1, 1.1.1.90 | SGR_6401 or SGR_857 | -
3-Maleylpyruvate cis-trans-isomerase | 3-maleylpyruvate <-> 3-fumarylpyruvate | intracellular | 5.2.1.2, 5.2.1.4 | SGR_5563 | -
Homogentisate:oxygen 1,2-oxidoreductase (decyclizing) | H(+) + 4-maleylacetoacetate <-> homogentisate + dioxygen | intracellular | 1.13.11.5 | SGR_5788 | -
4-Hydroxyphenylpyruvate:oxygen oxidoreductase (hydroxylating,decarboxylating) | CO(2) + homogentisate <-> 3-(4-hydroxyphenyl)pyruvate + dioxygen | intracellular | 1.13.11.27 | SGR_4612 | -
L-tyrosine:2-oxoglutarate aminotransferase | 2-oxoglutarate + L-tyrosine zwitterion <-> 3-(4-hydroxyphenyl)pyruvate + L-glutamate | intracellular | 2.6.1.1, 2.6.1.5, 2.6.1.57, 2.6.1.9 | SGR_3484 or SGR_3647 or SGR_5451 | -
L-Tyrosine:oxygen oxidoreductase (deaminating) | H(+) + H2O + dioxygen + L-tyrosine zwitterion <-> H(+) + NH4(+) + 3-(4-hydroxyphenyl)pyruvate + hydrogen peroxide | intracellular | 1.4.3.2 | SGR_3484 or SGR_3647 or SGR_5451 | -
L-tyrosine:pyruvate aminotransferase | pyruvate + L-tyrosine zwitterion <-> 3-(4-hydroxyphenyl)pyruvate + L-alanine zwitterion | intracellular | 2.6.1.58 | SGR_3484 or SGR_3647 or SGR_5451 | -
5,6-dihydroxyindole:oxygen oxidoreductase | 2 H2O + 2 indole-5,6-quinone <-> 2 5,6-dihydroxyindole + dioxygen | intracellular | 1.14.18.1 | SGR_2447 or SGR_527 | -
L-Tyrosine,L-dopa:oxygen oxidoreductase | L-dopa zwitterion + dioxygen + L-tyrosine zwitterion <-> L-dopaquinone zwitterion + H2O + L-dopa zwitterion | intracellular | 1.10.3.1, 1.14.18.1 | SGR_2447 or SGR_527 | -
1,2-Benzenediol:oxygen oxidoreductase | dioxygen + 2 L-tyrosine zwitterion <-> 2 L-dopa zwitterion | intracellular | 1.10.3.1, 1.14.18.1 | SGR_2447 or SGR_527 | -
L-Tyrosine,tetrahydrobiopterin:oxygen oxidoreductase (3-hydroxylating) | 5,6,7,8-tetrahydrobiopterin + dioxygen + L-tyrosine zwitterion <-> H2O + D-erythro-7,8-dihydrobiopterin + L-dopa zwitterion | intracellular | 1.14.16.2 | SGR_2447 or SGR_527 | -
5-Carboxymethyl-2-hydroxymuconate delta2,delta4-2-oxo,delta3-isomerase | (3E)-5-oxopent-3-ene-1,2,5-tricarboxylate <-> 5-Carboxy-2-oxohept-3-enedioate | intracellular | 5.3.3.10 | SGR_1532 | -
R03943 | H(+) + S-adenosyl-L-homocysteine + Hordenine <-> S-adenosyl-L-methionine + N-methyltyraminium | intracellular | 2.1.1.- | SGR_1654 or SGR_5985 | -
4-fumarylacetoacetate fumarylhydrolase | H2O + 4-fumarylacetoacetate(2-) <-> H(+) + acetoacetate + fumarate(2-) | intracellular | 3.7.1.2 | SGR_2967 | -

Genes: SGR_4612, SGR_2749, SGR_6762, SGR_3049, SGR_5208, SGR_5795, SGR_621, SGR_6657, SGR_5563, SGR_5788, SGR_3484, SGR_3647, SGR_5451, SGR_2447, SGR_527, SGR_1532, SGR_6401, SGR_857, SGR_1654, SGR_5985, SGR_2967